RAW264_7_v2 (chebaleksandr/MACROPHAGE_BI_2018): Purine Catabolism
Organism: Mus musculus
11 reactions and 6 genes.

reaction | equation | compartment | EC | gene rule | PMID
Adenosine deaminase | Adenosine + H2O + H+ => Inosine + Ammonium | cytoplasm | 3.5.4.4 | Ada | -
Purine-nucleoside phosphorylase (Inosine) | Inosine + Phosphate <=> Hypoxanthine + alpha-D-Ribose 1-phosphate | cytoplasm | 2.4.2.1, 2.4.2.15 | Pnp | -
Purine-nucleoside phosphorylase (Deoxyinosine) | Deoxyinosine + Phosphate <=> 2-Deoxy-D-ribose 1-phosphate + Hypoxanthine | cytoplasm | 2.4.2.1, 2.4.2.4 | Pnp | -
Purine-nucleoside phosphorylase (Deoxyadenosine) | Deoxyadenosine + Phosphate <=> 2-Deoxy-D-ribose 1-phosphate + Adenine | cytoplasm | 2.4.2.1 | Pnp | -
Purine-nucleoside phosphorylase (Deoxyguanosine) | Deoxyguanosine + Phosphate <=> 2-Deoxy-D-ribose 1-phosphate + Guanine | cytoplasm | 2.4.2.1, 2.4.2.4 | Pnp | -
Guanine deaminase | Guanine + H2O + H+ => Ammonium + Xanthine | cytoplasm | 3.5.4.3 | Gda | -
Purine-nucleoside phosphorylase (Guanosine) | Guanosine + Phosphate <=> Guanine + alpha-D-Ribose 1-phosphate | cytoplasm | 2.4.2.1, 2.4.2.15 | Pnp | -
5'-nucleotidase (IMP) | H2O + IMP => Inosine + Phosphate | cytoplasm | 3.1.3.5, 3.1.3.99 | (Nt5c2) or (S0001) or (S0001) | -
Xanthine oxidase | H2O + Hypoxanthine + O2 => Hydrogen peroxide + Xanthine | peroxisome | 1.17.3.2 | Xdh | -
Xanthine dehydrogenase, peroxisomal | H2O + NAD+ + Xanthine => H+ + NADH + Urate | peroxisome | 1.17.1.4 | Xdh | -
Xanthine  oxidase,peroxisomal | H2O + O2 + Xanthine => Hydrogen peroxide + Urate | peroxisome | 1.17.3.2 | Xdh | -